# Cardiolipin Biosynthesis CL(18:2(9Z,12Z)/14:0/20:5(5Z,8Z,11Z,14Z,17Z)/22:5(4Z,7Z,10Z,13Z,16Z)) (SMP0216777)

Organism: Homo sapiens
Category: Metabolite Pathway / Metabolic

## Description
Cardiolipin (CL) is an important component of the inner mitochondrial membrane where it constitutes about 20% of the total lipid composition. It is essential for the optimal function of numerous enzymes that are involved in mitochondrial energy metabolism (Wikipedia). Cardiolipin biosynthesis occurs mainly in the mitochondria, but there also exists an alternative synthesis route for CDP-diacylglycerol that takes place in the endoplasmic reticulum. This second route may supplement this pathway. All membrane-localized enzymes are coloured dark green in the image. First, dihydroxyacetone phosphate (or glycerone phosphate) from glycolysis is used by the cytosolic enzyme glycerol-3-phosphate dehydrogenase [NAD(+)] to synthesize sn-glycerol 3-phosphate. Second, the mitochondrial outer membrane enzyme glycerol-3-phosphate acyltransferase esterifies an acyl-group to the sn-1 position of sn-glycerol 3-phosphate to form 1-acyl-sn-glycerol 3-phosphate (lysophosphatidic acid or LPA). Third, the enzyme 1-acyl-sn-glycerol-3-phosphate acyltransferase converts LPA into phosphatidic acid (PA or 1,2-diacyl-sn-glycerol 3-phosphate) by esterifying an acyl-group to the sn-2 position of the glycerol backbone. PA is then transferred to the inner mitochondrial membrane to continue cardiolipin synthesis. Fourth, magnesium-dependent phosphatidate cytidylyltransferase catalyzes the conversion of PA into CDP-diacylglycerol. Fifth, CDP-diacylglycerol--glycerol-3-phosphate 3-phosphatidyltransferase synthesizes phosphatidylglycerophosphate (PGP). Sixth, phosphatidylglycerophosphatase and protein-tyrosine phosphatase dephosphorylates PGP to form phosphatidylglycerol (PG). Last, cardiolipin synthase catalyzes the synthesis of cardiolipin by transferring a phosphatidyl group from a second CDP-diacylglycerol to PG. It requires a divalent metal cation cofactor.

## References
PMID 16678169, PMID 21173190, PMID 22409430, PMID 18238778, PMID 16460752, PMID 24549054, PMID 7772607, PMID 14702039, PMID 17974005